Exchange and demand reactions in an organism or community that the file does not name
Subsystem of GCA_000165735.1 (dienerlab/2026_strain_course), a genome-scale metabolic model of an organism or community that the file does not name. It holds 144 reactions.

Boundary reactions, extracellular space, both ways: Phosphate; L-Glutamate; Heme; Mn2+; Zn2+; L-Lysine; L-Aspartate; L-Arginine; L-Glutamine; Ornithine; L-Histidine; L-Proline; Co2+; L-Valine; L-Threonine; Ni2+; fe3; H+; Uracil; Guanosine; Na+; L-Alanine; L-Methionine; BIOT; L-Leucine; L-Isoleucine; L-Tyrosine; L-Serine; PAN; Pyruvate; Acetate; D-Alanine; L-Asparagine; Ca2+; CELB; Cu2+; Fe2+; Formate; D-Fructose; Fumarate; GLCN; Glycerol-3-phosphate; Glycine; K+; L-Lactate; Nitrate; L-Rhamnose; Sucrose; L-Tryptophan; Putrescine; Cl-; D-Lactate; S-Adenosyl-L-methionine; Succinate; Menaquinone 7; D-Mannose; Oxalate; Folate; H2O; NH3; CO2; O2; Urea; Acetaldehyde; Ethanol; Formaldehyde; H2S; H2; indol; Molybdate; Nitrous oxide; Methanol; D-Glucose; GSH; Sulfate; Nitrite; Glycerol; D-Ribose; L-Malate; Nicotinamide; Xylose; Adenosine; Pyridoxal; Chorismate; Riboflavin; HYXN; Neu5Ac; Inosine; Mg; Spermidine; Thiamin; XAN; Nicotinamide ribonucleotide; Cytidine; Siroheme; Phenylalanine; 1,2-Diacyl-sn-glycerol dioctadecanoyl.

Boundary reactions, extracellular space, leaves the system: Ferrichrome; L-Cysteine; L-Phenylalanine; Glycolate; Cd2+; GABA; D-Glucarate; Puromycin; D-Serine; D-Galactonate; Hg2+; L-Idonate; Sorbitol; Pb; Agmatine; NAD; mql7; methymenaquinol 7; methylmenaquinone 7; Clavulanate; GTP; Deoxycholate; 5-Methylthio-D-ribose; Propionate; (R)-1,2-Propanediol; 1,2-Propanediol; HCN; DMSO; Methyl sulfide; D-Glyceraldehyde; H2O2; NO; Propanal; (CH3)3NO; MTTL; Methane; CO; N2; hn; n-Butanol; Acetone; 1,3-Propanediol; Skatole; Butyrate; Xylitol.

Boundary reactions, cytosol, leaves the system: p-Cresol; Biomass.